SRR9205716.asm1 (Gibbons-Lab/2021_microbiome_course_data): Heavy Metal Tolerance
Organism: an organism or community that the file does not name
4 reactions and 3 genes.
The model file names no subsystems; reactions are grouped by the subsystem or pathway that their identifiers have in BiGG, VMH, KEGG or MetaCyc, so a group may be only a fragment of its pathway.

- Cadmium [cytosol] + H+ [periplasm] → Cadmium [extracellular space] + H+ [cytosol]. Cadmium  Cd2  transport out via proton antiport  cytosolexternal, encoded by k141_94_95 and k141_94_96 and k141_97_155.
- Cadmium [periplasm] + H+ [periplasm] → Cadmium [extracellular space] + H+ [cytosol]. Cadmium  Cd2  transport out via proton antiport  periplasmexternal, encoded by k141_94_95 and k141_94_96 and k141_97_155.
- H+ [periplasm] + Zinc [cytosol] → H+ [cytosol] + Zinc [extracellular space]. Zinc  Zn2  transport out via proton antiport  cytosolexternal, encoded by k141_94_95 and k141_94_96 and k141_97_155.
- H+ [periplasm] + Zinc [periplasm] → H+ [cytosol] + Zinc [extracellular space]. Zinc  Zn2  transport out via proton antiport  periplasmexternal, encoded by k141_94_95 and k141_94_96 and k141_97_155.

Genes: k141_94_95, k141_94_96, k141_97_155